A KEGG organism pathway
Organism: Burkholderia thailandensis 2002721723 (Prokaryotes > Bacteria > Betaproteobacteria > Burkholderia)
The steps and any description are KEGG's general ones. This genome's genes are matched to them by orthology.

## Reaction sequence 1
1. beta-D-Glucose 6-phosphate => D-Glucono-1,5-lactone 6-phosphate. beta-D-Glucose 6-phosphate + NADP+ <=> D-Glucono-1,5-lactone 6-phosphate + NADPH + H+ (R02736, EC 1.1.1.363, 1.1.1.49). Catalysed by glucose-6-phosphate 1-dehydrogenase: zwf (BTQ_2369). Alternatively: beta-D-Glucose 6-phosphate + NAD+ <=> D-Glucono-1,5-lactone 6-phosphate + NADH + H+ (R10907, EC 1.1.1.363). Catalysed by glucose-6-phosphate 1-dehydrogenase: zwf.
2. D-Glucono-1,5-lactone 6-phosphate => 6-Phospho-D-gluconate. D-Glucono-1,5-lactone 6-phosphate + H2O <=> 6-Phospho-D-gluconate (R02035, EC 3.1.1.31). Catalysed by 6-phosphogluconolactonase: BTQ_2371; 6-phosphogluconolactonase: BTQ_996.
3. 6-Phospho-D-gluconate => D-Ribulose 5-phosphate. 6-Phospho-D-gluconate + NADP+ <=> D-Ribulose 5-phosphate + CO2 + NADPH + H+ (R01528, EC 1.1.1.44). Catalysed by 6-phosphogluconate dehydrogenase: gnd (BTQ_3923). Alternatively: 6-Phospho-D-gluconate + NAD+ <=> D-Ribulose 5-phosphate + CO2 + NADH + H+ (R10221, EC 1.1.1.343). Catalysed by 6-phosphogluconate dehydrogenase: gnd.
4. D-Ribulose 5-phosphate <=> D-Xylulose 5-phosphate (R01529, EC 5.1.3.1). Catalysed by ribulose-phosphate 3-epimerase: rpe (BTQ_2843).
5. From the product of step 3: D-Ribulose 5-phosphate <=> D-Ribose 5-phosphate. D-Ribose 5-phosphate <=> D-Ribulose 5-phosphate (R01056, EC 5.3.1.6). Catalysed by ribose 5-phosphate isomerase A: rpiA (BTQ_1505).
6. D-Ribose 5-phosphate + D-Xylulose 5-phosphate <=> Sedoheptulose 7-phosphate + D-Glyceraldehyde 3-phosphate. Sedoheptulose 7-phosphate + D-Glyceraldehyde 3-phosphate <=> D-Ribose 5-phosphate + D-Xylulose 5-phosphate (R01641, EC 2.2.1.1). Catalysed by transketolase: tkt (BTQ_2736), BTQ_1947, BTQ_1948.
7. Sedoheptulose 7-phosphate + D-Glyceraldehyde 3-phosphate <=> D-Erythrose 4-phosphate + D-Fructose 6-phosphate (R08575, EC 2.2.1.2). Catalysed by transaldolase: tal (BTQ_983).
8. D-Erythrose 4-phosphate + D-Xylulose 5-phosphate <=> D-Fructose 6-phosphate + D-Glyceraldehyde 3-phosphate. D-Fructose 6-phosphate + D-Glyceraldehyde 3-phosphate <=> D-Erythrose 4-phosphate + D-Xylulose 5-phosphate (R01067, EC 2.2.1.1). Catalysed by transketolase: tkt, BTQ_1947, BTQ_1948.
9. D-Fructose 6-phosphate <=> alpha-D-Glucose 6-phosphate. alpha-D-Glucose 6-phosphate <=> D-Fructose 6-phosphate (R13199, EC 5.3.1.9). Catalysed by glucose-6-phosphate isomerase: BTQ_1783.
10. alpha-D-Glucose 6-phosphate <=> beta-D-Glucose 6-phosphate (R02739, EC 5.3.1.9). Catalysed by glucose-6-phosphate isomerase: BTQ_1783.

## Reaction sequence 2
1. beta-D-Glucose 6-phosphate => D-Glucono-1,5-lactone 6-phosphate. Reaction R02736 (zwf), as in step 1 of reaction sequence 1.
2. D-Glucono-1,5-lactone 6-phosphate => 6-Phospho-D-gluconate. Reaction R02035 (BTQ_2371, BTQ_996), as in step 2 of reaction sequence 1.
3. 6-Phospho-D-gluconate => 2-Dehydro-3-deoxy-6-phospho-D-gluconate. 6-Phospho-D-gluconate <=> 2-Dehydro-3-deoxy-6-phospho-D-gluconate + H2O (R02036, EC 4.2.1.12). Catalysed by phosphogluconate dehydratase: edd (BTQ_2714).
4. 2-Dehydro-3-deoxy-6-phospho-D-gluconate <=> D-Glyceraldehyde 3-phosphate + Pyruvate (R05605, EC 4.1.2.14). Catalysed by 2-dehydro-3-deoxyphosphogluconate aldolase / (4S)-4-hydroxy-2-oxoglutarate aldolase: eda (BTQ_2713).

## Reaction sequence 3 (genes listed for only part of it)
1. D-Ribulose 5-phosphate + Formaldehyde <=> D-arabino-Hex-3-ulose 6-phosphate. Reaction R05338. No gene is listed for this step.
2. D-arabino-Hex-3-ulose 6-phosphate <=> D-Fructose 6-phosphate. Reaction R05339. No gene is listed for this step.
3. D-Fructose 6-phosphate => D-Fructose 1,6-bisphosphate. ATP + D-Fructose 6-phosphate <=> ADP + D-Fructose 1,6-bisphosphate (R00756, EC 2.7.1.11). Catalysed by 6-phosphofructokinase 2: BTQ_3708.
4. D-Fructose 1,6-bisphosphate <=> D-Glyceraldehyde 3-phosphate. D-Fructose 1,6-bisphosphate <=> Glycerone phosphate + D-Glyceraldehyde 3-phosphate (R01068, EC 4.1.2.13). Catalysed by fructose-bisphosphate aldolase, class II: fba (BTQ_683).

## Further reactions
D-Ribose 5-phosphate <=> 5-Phospho-alpha-D-ribose 1-diphosphate. ATP + D-Ribose 5-phosphate <=> AMP + 5-Phospho-alpha-D-ribose 1-diphosphate (R01049, EC 2.7.6.1). Catalysed by ribose-phosphate pyrophosphokinase: prs (BTQ_495), prs (BTQ_4205).
2-Dehydro-3-deoxy-D-gluconate => 2-Dehydro-3-deoxy-6-phospho-D-gluconate. ATP + 2-Dehydro-3-deoxy-D-gluconate <=> ADP + 2-Dehydro-3-deoxy-6-phospho-D-gluconate (R01541, EC 2.7.1.45). Catalysed by 2-dehydro-3-deoxygluconokinase: BTQ_1623, BTQ_1659.
D-Fructose 1,6-bisphosphate => D-Fructose 6-phosphate. D-Fructose 1,6-bisphosphate + H2O <=> D-Fructose 6-phosphate + Orthophosphate (R00762, EC 3.1.3.11). Catalysed by fructose-1,6-bisphosphatase I: BTQ_2316.
alpha-D-Glucose 6-phosphate <=> beta-D-Fructose 6-phosphate (R02740, EC 5.3.1.9). Catalysed by glucose-6-phosphate isomerase: BTQ_1783.
D-Gluconic acid => 6-Phospho-D-gluconate. ATP + D-Gluconic acid <=> ADP + 6-Phospho-D-gluconate (R01737, EC 2.7.1.12). Catalysed by gluconokinase: BTQ_3645, BTQ_2711.
D-Gluconic acid <=> 2-Keto-D-gluconic acid. D-Gluconic acid + NADP+ <=> 2-Keto-D-gluconic acid + NADPH + H+ (R01739, EC 1.1.1.215). Catalysed by glyoxylate/hydroxypyruvate/2-ketogluconate reductase: BTQ_2221, ghrB (BTQ_1621).
D-Glucose => D-Glucono-1,5-lactone. D-Glucose + Quinone <=> D-Glucono-1,5-lactone + Hydroquinone (R00305, EC 1.1.5.9). Catalysed by glucose dehydrogenase: BTQ_4702.
D-Ribose <=> D-Ribose 5-phosphate. ATP + D-Ribose <=> ADP + D-Ribose 5-phosphate (R01051, EC 2.7.1.15). Catalysed by ribokinase: rbsK (BTQ_1548), rbsK (BTQ_4841).
alpha-D-Ribose 1-phosphate <=> D-Ribose 5-phosphate (R01057, EC 5.4.2.2). Catalysed by phosphomannomutase / phosphoglucomutase: BTQ_2433.
2-Deoxy-D-ribose 5-phosphate <=> D-Glyceraldehyde 3-phosphate. 2-Deoxy-D-ribose 5-phosphate <=> D-Glyceraldehyde 3-phosphate + Acetaldehyde (R01066, EC 4.1.2.4). Catalysed by deoxyribose-phosphate aldolase: deoC (BTQ_3703).
Deoxyribose <=> 2-Deoxy-D-ribose 5-phosphate. 2-Deoxy-D-ribose 5-phosphate + ADP <=> Deoxyribose + ATP (R02750, EC 2.7.1.15, 2.7.1.229). Catalysed by ribokinase: rbsK.

Name of this pathway: Pentose phosphate pathway - Burkholderia thailandensis 2002721723
KEGG pathway btq00030
Class: Metabolism > Carbohydrate metabolism

The pentose phosphate pathway is a process of glucose turnover that produces NADPH as reducing equivalents and pentoses as essential parts of nucleotides. There are two different phases in the pathway. One is irreversible oxidative phase in which glucose-6P is converted to ribulose-5P by oxidative decarboxylation, and NADPH is generated. The other is reversible non-oxidative phase in which phosphorylated sugars are interconverted to generate xylulose-5P, ribulose-5P, and ribose-5P. Phosphoribosyl pyrophosphate (PRPP) formed from ribose-5P is an activated compound used in the biosynthesis of histidine and purine/pyrimidine nucleotides. This pathway map also shows the Entner-Doudoroff pathway where 6-P-gluconate is dehydrated and then cleaved into pyruvate and glyceraldehyde-3P.

## Modules complete in this genome
Pentose phosphate pathway (Pentose phosphate cycle) (M00004)
PRPP biosynthesis, ribose-5P => PRPP (M00005)
Pentose phosphate pathway, oxidative phase, glucose-6P => ribulose-5P (M00006)
Pentose phosphate pathway, non-oxidative phase, fructose-6P => ribose-5P (M00007)
Entner-Doudoroff pathway, glucose-6P => glyceraldehyde-3P + pyruvate (M00008)
